Reactions with no subsystem in an organism or community that the file does not name (part 6 of 11)
Subsystem of Lu2021-Genome scale metabolic models for yeast species of clade Pichiaceae (rpazuki/Organisms-Of-Interest), a genome-scale metabolic model of an organism or community that the file does not name. It holds 1846 reactions and 320 genes.

reaction | equation | compartment | EC | gene rule | PMID
r_3992: phosphatidylcholine (1-16:0, 2-18:1) [endoplasmic reticulum membrane] SLIME rxn | phosphatidylcholine (1-16:0, 2-18:1) [endoplasmic reticulum membrane] => 0.760089 phosphatidylcholine backbone [endoplasmic reticulum membrane] + 0.256429 C16:0 chain [cytoplasm] + 0.282467 C18:1 chain [cytoplasm] | several | - | - | -
r_3993: phosphatidylcholine (1-16:1, 2-18:1) [endoplasmic reticulum membrane] SLIME rxn | phosphatidylcholine (1-16:1, 2-18:1) [endoplasmic reticulum membrane] => 0.758073 phosphatidylcholine backbone [endoplasmic reticulum membrane] + 0.254413 C16:1 chain [cytoplasm] + 0.282467 C18:1 chain [cytoplasm] | several | - | - | -
r_3994: phosphatidylcholine (1-18:0, 2-18:1) [endoplasmic reticulum membrane] SLIME rxn | phosphatidylcholine (1-18:0, 2-18:1) [endoplasmic reticulum membrane] => 0.772143 phosphatidylcholine backbone [endoplasmic reticulum membrane] + 0.284483 C18:0 chain [cytoplasm] + 0.282467 C18:1 chain [cytoplasm] | several | - | - | -
r_3995: phosphatidylcholine (1-18:1, 2-18:1) [endoplasmic reticulum membrane] SLIME rxn | phosphatidylcholine (1-18:1, 2-18:1) [endoplasmic reticulum membrane] => 0.770127 phosphatidylcholine backbone [endoplasmic reticulum membrane] + 0.564934 C18:1 chain [cytoplasm] | several | - | - | -
r_4006: triglyceride (1-16:0, 2-16:1, 3-16:0) [endoplasmic reticulum membrane] SLIME rxn | triglyceride (1-16:0, 2-16:1, 3-16:0) [endoplasmic reticulum membrane] => 0.80532 triglyceride backbone [endoplasmic reticulum membrane] + 0.512858 C16:0 chain [cytoplasm] + 0.254413 C16:1 chain [cytoplasm] | several | - | - | -
r_4038: triglyceride transport, ER membrane-cytoplasm | triglyceride backbone [endoplasmic reticulum membrane] <=> triglyceride backbone [cytoplasm] | several | - | - | -
r_4007: triglyceride (1-16:0, 2-18:1, 3-16:0) [endoplasmic reticulum membrane] SLIME rxn | triglyceride (1-16:0, 2-18:1, 3-16:0) [endoplasmic reticulum membrane] => 0.833373 triglyceride backbone [endoplasmic reticulum membrane] + 0.512858 C16:0 chain [cytoplasm] + 0.282467 C18:1 chain [cytoplasm] | several | - | - | -
r_4008: triglyceride (1-16:1, 2-16:1, 3-16:0) [endoplasmic reticulum membrane] SLIME rxn | triglyceride (1-16:1, 2-16:1, 3-16:0) [endoplasmic reticulum membrane] => 0.803304 triglyceride backbone [endoplasmic reticulum membrane] + 0.256429 C16:0 chain [cytoplasm] + 0.508826 C16:1 chain [cytoplasm] | several | - | - | -
r_4009: triglyceride (1-16:1, 2-18:1, 3-16:0) [endoplasmic reticulum membrane] SLIME rxn | triglyceride (1-16:1, 2-18:1, 3-16:0) [endoplasmic reticulum membrane] => 0.831358 triglyceride backbone [endoplasmic reticulum membrane] + 0.256429 C16:0 chain [cytoplasm] + 0.254413 C16:1 chain [cytoplasm] + 0.282467 C18:1 chain [cytoplasm] | several | - | - | -
r_4010: triglyceride (1-18:0, 2-16:1, 3-16:0) [endoplasmic reticulum membrane] SLIME rxn | triglyceride (1-18:0, 2-16:1, 3-16:0) [endoplasmic reticulum membrane] => 0.833373 triglyceride backbone [endoplasmic reticulum membrane] + 0.256429 C16:0 chain [cytoplasm] + 0.254413 C16:1 chain [cytoplasm] + 0.284483 C18:0 chain [cytoplasm] | several | - | - | -
r_4011: triglyceride (1-18:0, 2-18:1, 3-16:0) [endoplasmic reticulum membrane] SLIME rxn | triglyceride (1-18:0, 2-18:1, 3-16:0) [endoplasmic reticulum membrane] => 0.861427 triglyceride backbone [endoplasmic reticulum membrane] + 0.256429 C16:0 chain [cytoplasm] + 0.284483 C18:0 chain [cytoplasm] + 0.282467 C18:1 chain [cytoplasm] | several | - | - | -
r_4012: triglyceride (1-18:1, 2-16:1, 3-16:0) [endoplasmic reticulum membrane] SLIME rxn | triglyceride (1-18:1, 2-16:1, 3-16:0) [endoplasmic reticulum membrane] => 0.831358 triglyceride backbone [endoplasmic reticulum membrane] + 0.256429 C16:0 chain [cytoplasm] + 0.254413 C16:1 chain [cytoplasm] + 0.282467 C18:1 chain [cytoplasm] | several | - | - | -
r_4013: triglyceride (1-18:1, 2-18:1, 3-16:0) [endoplasmic reticulum membrane] SLIME rxn | triglyceride (1-18:1, 2-18:1, 3-16:0) [endoplasmic reticulum membrane] => 0.859411 triglyceride backbone [endoplasmic reticulum membrane] + 0.256429 C16:0 chain [cytoplasm] + 0.564934 C18:1 chain [cytoplasm] | several | - | - | -
r_4014: triglyceride (1-16:0, 2-16:1, 3-16:1) [endoplasmic reticulum membrane] SLIME rxn | triglyceride (1-16:0, 2-16:1, 3-16:1) [endoplasmic reticulum membrane] => 0.803304 triglyceride backbone [endoplasmic reticulum membrane] + 0.256429 C16:0 chain [cytoplasm] + 0.508826 C16:1 chain [cytoplasm] | several | - | - | -
r_4015: triglyceride (1-16:0, 2-18:1, 3-16:1) [endoplasmic reticulum membrane] SLIME rxn | triglyceride (1-16:0, 2-18:1, 3-16:1) [endoplasmic reticulum membrane] => 0.831358 triglyceride backbone [endoplasmic reticulum membrane] + 0.256429 C16:0 chain [cytoplasm] + 0.254413 C16:1 chain [cytoplasm] + 0.282467 C18:1 chain [cytoplasm] | several | - | - | -
r_4016: triglyceride (1-16:1, 2-16:1, 3-16:1) [endoplasmic reticulum membrane] SLIME rxn | triglyceride (1-16:1, 2-16:1, 3-16:1) [endoplasmic reticulum membrane] => 0.801288 triglyceride backbone [endoplasmic reticulum membrane] + 0.763239 C16:1 chain [cytoplasm] | several | - | - | -
r_4017: triglyceride (1-16:1, 2-18:1, 3-16:1) [endoplasmic reticulum membrane] SLIME rxn | triglyceride (1-16:1, 2-18:1, 3-16:1) [endoplasmic reticulum membrane] => 0.829342 triglyceride backbone [endoplasmic reticulum membrane] + 0.508826 C16:1 chain [cytoplasm] + 0.282467 C18:1 chain [cytoplasm] | several | - | - | -
r_4018: triglyceride (1-18:0, 2-16:1, 3-16:1) [endoplasmic reticulum membrane] SLIME rxn | triglyceride (1-18:0, 2-16:1, 3-16:1) [endoplasmic reticulum membrane] => 0.831358 triglyceride backbone [endoplasmic reticulum membrane] + 0.508826 C16:1 chain [cytoplasm] + 0.284483 C18:0 chain [cytoplasm] | several | - | - | -
r_4019: triglyceride (1-18:0, 2-18:1, 3-16:1) [endoplasmic reticulum membrane] SLIME rxn | triglyceride (1-18:0, 2-18:1, 3-16:1) [endoplasmic reticulum membrane] => 0.859411 triglyceride backbone [endoplasmic reticulum membrane] + 0.254413 C16:1 chain [cytoplasm] + 0.284483 C18:0 chain [cytoplasm] + 0.282467 C18:1 chain [cytoplasm] | several | - | - | -
r_4020: triglyceride (1-18:1, 2-16:1, 3-16:1) [endoplasmic reticulum membrane] SLIME rxn | triglyceride (1-18:1, 2-16:1, 3-16:1) [endoplasmic reticulum membrane] => 0.829342 triglyceride backbone [endoplasmic reticulum membrane] + 0.508826 C16:1 chain [cytoplasm] + 0.282467 C18:1 chain [cytoplasm] | several | - | - | -
r_4021: triglyceride (1-18:1, 2-18:1, 3-16:1) [endoplasmic reticulum membrane] SLIME rxn | triglyceride (1-18:1, 2-18:1, 3-16:1) [endoplasmic reticulum membrane] => 0.857395 triglyceride backbone [endoplasmic reticulum membrane] + 0.254413 C16:1 chain [cytoplasm] + 0.564934 C18:1 chain [cytoplasm] | several | - | - | -
r_4022: triglyceride (1-16:0, 2-16:1, 3-18:0) [endoplasmic reticulum membrane] SLIME rxn | triglyceride (1-16:0, 2-16:1, 3-18:0) [endoplasmic reticulum membrane] => 0.833373 triglyceride backbone [endoplasmic reticulum membrane] + 0.256429 C16:0 chain [cytoplasm] + 0.254413 C16:1 chain [cytoplasm] + 0.284483 C18:0 chain [cytoplasm] | several | - | - | -
r_4023: triglyceride (1-16:0, 2-18:1, 3-18:0) [endoplasmic reticulum membrane] SLIME rxn | triglyceride (1-16:0, 2-18:1, 3-18:0) [endoplasmic reticulum membrane] => 0.861427 triglyceride backbone [endoplasmic reticulum membrane] + 0.256429 C16:0 chain [cytoplasm] + 0.284483 C18:0 chain [cytoplasm] + 0.282467 C18:1 chain [cytoplasm] | several | - | - | -
r_4024: triglyceride (1-16:1, 2-16:1, 3-18:0) [endoplasmic reticulum membrane] SLIME rxn | triglyceride (1-16:1, 2-16:1, 3-18:0) [endoplasmic reticulum membrane] => 0.831358 triglyceride backbone [endoplasmic reticulum membrane] + 0.508826 C16:1 chain [cytoplasm] + 0.284483 C18:0 chain [cytoplasm] | several | - | - | -
r_4025: triglyceride (1-16:1, 2-18:1, 3-18:0) [endoplasmic reticulum membrane] SLIME rxn | triglyceride (1-16:1, 2-18:1, 3-18:0) [endoplasmic reticulum membrane] => 0.859411 triglyceride backbone [endoplasmic reticulum membrane] + 0.254413 C16:1 chain [cytoplasm] + 0.284483 C18:0 chain [cytoplasm] + 0.282467 C18:1 chain [cytoplasm] | several | - | - | -
r_4026: triglyceride (1-18:0, 2-16:1, 3-18:0) [endoplasmic reticulum membrane] SLIME rxn | triglyceride (1-18:0, 2-16:1, 3-18:0) [endoplasmic reticulum membrane] => 0.861427 triglyceride backbone [endoplasmic reticulum membrane] + 0.254413 C16:1 chain [cytoplasm] + 0.568965 C18:0 chain [cytoplasm] | several | - | - | -
r_4027: triglyceride (1-18:0, 2-18:1, 3-18:0) [endoplasmic reticulum membrane] SLIME rxn | triglyceride (1-18:0, 2-18:1, 3-18:0) [endoplasmic reticulum membrane] => 0.889481 triglyceride backbone [endoplasmic reticulum membrane] + 0.568965 C18:0 chain [cytoplasm] + 0.282467 C18:1 chain [cytoplasm] | several | - | - | -
r_4028: triglyceride (1-18:1, 2-16:1, 3-18:0) [endoplasmic reticulum membrane] SLIME rxn | triglyceride (1-18:1, 2-16:1, 3-18:0) [endoplasmic reticulum membrane] => 0.859411 triglyceride backbone [endoplasmic reticulum membrane] + 0.254413 C16:1 chain [cytoplasm] + 0.284483 C18:0 chain [cytoplasm] + 0.282467 C18:1 chain [cytoplasm] | several | - | - | -
r_4029: triglyceride (1-18:1, 2-18:1, 3-18:0) [endoplasmic reticulum membrane] SLIME rxn | triglyceride (1-18:1, 2-18:1, 3-18:0) [endoplasmic reticulum membrane] => 0.887465 triglyceride backbone [endoplasmic reticulum membrane] + 0.284483 C18:0 chain [cytoplasm] + 0.564934 C18:1 chain [cytoplasm] | several | - | - | -
r_4030: triglyceride (1-16:0, 2-16:1, 3-18:1) [endoplasmic reticulum membrane] SLIME rxn | triglyceride (1-16:0, 2-16:1, 3-18:1) [endoplasmic reticulum membrane] => 0.831358 triglyceride backbone [endoplasmic reticulum membrane] + 0.256429 C16:0 chain [cytoplasm] + 0.254413 C16:1 chain [cytoplasm] + 0.282467 C18:1 chain [cytoplasm] | several | - | - | -
r_4031: triglyceride (1-16:0, 2-18:1, 3-18:1) [endoplasmic reticulum membrane] SLIME rxn | triglyceride (1-16:0, 2-18:1, 3-18:1) [endoplasmic reticulum membrane] => 0.859411 triglyceride backbone [endoplasmic reticulum membrane] + 0.256429 C16:0 chain [cytoplasm] + 0.564934 C18:1 chain [cytoplasm] | several | - | - | -
r_4032: triglyceride (1-16:1, 2-16:1, 3-18:1) [endoplasmic reticulum membrane] SLIME rxn | triglyceride (1-16:1, 2-16:1, 3-18:1) [endoplasmic reticulum membrane] => 0.829342 triglyceride backbone [endoplasmic reticulum membrane] + 0.508826 C16:1 chain [cytoplasm] + 0.282467 C18:1 chain [cytoplasm] | several | - | - | -
r_4033: triglyceride (1-16:1, 2-18:1, 3-18:1) [endoplasmic reticulum membrane] SLIME rxn | triglyceride (1-16:1, 2-18:1, 3-18:1) [endoplasmic reticulum membrane] => 0.857395 triglyceride backbone [endoplasmic reticulum membrane] + 0.254413 C16:1 chain [cytoplasm] + 0.564934 C18:1 chain [cytoplasm] | several | - | - | -
r_4034: triglyceride (1-18:0, 2-16:1, 3-18:1) [endoplasmic reticulum membrane] SLIME rxn | triglyceride (1-18:0, 2-16:1, 3-18:1) [endoplasmic reticulum membrane] => 0.859411 triglyceride backbone [endoplasmic reticulum membrane] + 0.254413 C16:1 chain [cytoplasm] + 0.284483 C18:0 chain [cytoplasm] + 0.282467 C18:1 chain [cytoplasm] | several | - | - | -
r_4035: triglyceride (1-18:0, 2-18:1, 3-18:1) [endoplasmic reticulum membrane] SLIME rxn | triglyceride (1-18:0, 2-18:1, 3-18:1) [endoplasmic reticulum membrane] => 0.887465 triglyceride backbone [endoplasmic reticulum membrane] + 0.284483 C18:0 chain [cytoplasm] + 0.564934 C18:1 chain [cytoplasm] | several | - | - | -
r_4036: triglyceride (1-18:1, 2-16:1, 3-18:1) [endoplasmic reticulum membrane] SLIME rxn | triglyceride (1-18:1, 2-16:1, 3-18:1) [endoplasmic reticulum membrane] => 0.857395 triglyceride backbone [endoplasmic reticulum membrane] + 0.254413 C16:1 chain [cytoplasm] + 0.564934 C18:1 chain [cytoplasm] | several | - | - | -
r_4037: triglyceride (1-18:1, 2-18:1, 3-18:1) [endoplasmic reticulum membrane] SLIME rxn | triglyceride (1-18:1, 2-18:1, 3-18:1) [endoplasmic reticulum membrane] => 0.885449 triglyceride backbone [endoplasmic reticulum membrane] + 0.8474 C18:1 chain [cytoplasm] | several | - | - | -
r_1543: (1->3)-beta-D-glucan transport | (1->3)-beta-D-glucan [cell envelope] <=> (1->3)-beta-D-glucan [cytoplasm] | several | - | - | -
r_1562: 1D-myo-inositol 1-phosphate transport | 1D-myo-inositol 1-phosphate [endoplasmic reticulum] <=> 1D-myo-inositol 1-phosphate [cytoplasm] | several | - | - | -
r_1567: 2-dehydro-3-deoxy-D-arabino-heptonate7-phohsphate transport | 7-phospho-2-dehydro-3-deoxy-D-arabino-heptonic acid [cytoplasm] <=> 7-phospho-2-dehydro-3-deoxy-D-arabino-heptonic acid [mitochondrion] | several | - | - | -
r_1568: 2-dehydropantoate transport | 2-dehydropantoate [cytoplasm] <=> 2-dehydropantoate [mitochondrion] | several | - | - | -
r_1573: 2-isopropylmalate transport | 2-isopropylmalate [cytoplasm] <=> 2-isopropylmalate [extracellular] | several | - | - | -
r_1574: 2-isopropylmalate transport | 2-isopropylmalate [cytoplasm] <=> 2-isopropylmalate [mitochondrion] | several | - | YKL120W [Komagataella_pastoris@Seq_550] | -
r_1575: 2-methyl-1-butanol transport | 2-methylbutanol [cytoplasm] <=> 2-methylbutanol [extracellular] | several | - | - | -
r_1576: 2-methyl-1-butanol transport | 2-methylbutanol [cytoplasm] <=> 2-methylbutanol [mitochondrion] | several | - | - | -
r_1578: 2-methylbutanal transport | 2-methylbutanal [cytoplasm] <=> 2-methylbutanal [extracellular] | several | - | - | -
r_1579: 2-methylbutanal transport | 2-methylbutanal [cytoplasm] <=> 2-methylbutanal [mitochondrion] | several | - | - | -
r_1582: 2-methylpropanal transport | isobutyraldehyde [cytoplasm] <=> isobutyraldehyde [extracellular] | several | - | - | -
r_1583: 2-methylpropanal transport | isobutyraldehyde [cytoplasm] <=> isobutyraldehyde [mitochondrion] | several | - | - | -
r_1590: 2-phenylethanol transport | 2-phenylethanol [extracellular] <=> 2-phenylethanol [cytoplasm] | several | - | - | -
r_1591: 2-phenylethanol transport | 2-phenylethanol [mitochondrion] <=> 2-phenylethanol [cytoplasm] | several | - | - | -
r_1595: 3-carboxy-4-methyl-2-oxopentanoate transport | (2S)-2-isopropyl-3-oxosuccinate [cytoplasm] <=> (2S)-2-isopropyl-3-oxosuccinate [mitochondrion] | several | - | - | -
r_1597: 3-methyl-oxopentanoate trasport | (S)-3-methyl-2-oxopentanoate [extracellular] <=> (S)-3-methyl-2-oxopentanoate [cytoplasm] | several | - | - | -
r_1596: 3-methyl-2-oxopentanoate transport | (S)-3-methyl-2-oxopentanoate [cytoplasm] <=> (S)-3-methyl-2-oxopentanoate [mitochondrion] | several | - | - | -
r_1599: 3-methylbutanal transport | 3-methylbutanal [cytoplasm] <=> 3-methylbutanal [extracellular] | several | - | - | -
r_1600: 3-methylbutanal transport | 3-methylbutanal [cytoplasm] <=> 3-methylbutanal [mitochondrion] | several | - | - | -
r_1601: 3-octaprenyl-4-hydroxybenzoate transport | 3-hexaprenyl-4-hydroxybenzoic acid [cytoplasm] <=> 3-hexaprenyl-4-hydroxybenzoic acid [mitochondrion] | several | - | - | -
r_1603: 4-amino-5-hydroxymethyl-2-methylpyrimidine synthetase | 5'-phosphoribosyl-5-aminoimidazole + 2 H+ => 4-amino-5-hydroxymethyl-2-methylpyrimidine + glycolaldehyde + phosphate | cytoplasm | - | YNL332W [Komagataella_pastoris@Seq_4031] | -
r_1812: glycoaldehyde transport | glycolaldehyde [cytoplasm] <=> glycolaldehyde [mitochondrion] | several | - | - | -
r_1813: glycoaldehyde transport | glycolaldehyde [extracellular] <=> glycolaldehyde [cytoplasm] | several | - | - | -
r_1609: 4-hydroxy-2-oxoglutarate transport | 4-hydroxy-2-oxoglutarate [cytoplasm] <=> 4-hydroxy-2-oxoglutarate [mitochondrion] | several | - | - | -
r_1610: 4-hydroxy-2-oxoglutarate transport | 4-hydroxy-2-oxoglutarate [cytoplasm] <=> 4-hydroxy-2-oxoglutarate [peroxisome] | several | - | - | -
r_1613: 5'-nucleotidase (AMP) | AMP + H2O => adenosine + phosphate | cytoplasm | - | Komagataella_pastoris@Seq_3129 | -
r_1615: 5'-nucleotidase (dCMP) | dCMP + H2O => deoxycytidine + phosphate | cytoplasm | - | Komagataella_pastoris@Seq_3129 | -
r_1622: 5-aminolevulinate transport | 5-aminolevulinate [cytoplasm] <=> 5-aminolevulinate [mitochondrion] | several | - | - | -
r_1623: 5-formethyltetrahydrofolate cyclo-ligase | 5-formyltetrahydrofolic acid + ATP => 5,10-methenyl-THF + ADP + phosphate | mitochondrion | - | YER183C [Komagataella_pastoris@Seq_2402] | -
r_1628: 7,8-diaminononanoate transport | 7,8-diaminononanoate [extracellular] <=> 7,8-diaminononanoate [cytoplasm] | several | - | - | -
r_1638: acetylcarnitine transport | O-acetylcarnitine [peroxisome] => O-acetylcarnitine [cytoplasm] | several | - | - | -
r_1644: ADP transport | ADP [cytoplasm] <=> ADP [nucleus] | several | - | - | -
r_1645: ADP transport | ADP [cytoplasm] <=> ADP [endoplasmic reticulum] | several | - | - | -
r_1656: AMP transport | AMP [nucleus] <=> AMP [cytoplasm] | several | - | - | -
r_1660: ATP diffusion | ATP [cytoplasm] <=> ATP [nucleus] | several | - | - | -
r_1661: ATP transport | ATP [cytoplasm] <=> ATP [endoplasmic reticulum] | several | - | - | -
r_1664: bicarbonate formation | carbon dioxide + H2O <=> bicarbonate + H+ | mitochondrion | - | - | -
r_1665: bicarbonate formation | carbon dioxide + H2O <=> bicarbonate + H+ | nucleus | - | - | -
r_1669: bicarbonate transport | bicarbonate [cytoplasm] <=> bicarbonate [nucleus] | several | - | - | -
r_1667: bicarbonate formation | carbon dioxide + H2O <=> bicarbonate + H+ | cytoplasm | - | YNL036W [Komagataella_pastoris@Seq_4122] | -
r_1668: bicarbonate formation | carbon dioxide + H2O <=> bicarbonate + H+ | extracellular | - | - | -
r_1676: ceramide transport | ceramide-1 (C24) [Golgi] <=> ceramide-1 (C24) [endoplasmic reticulum] | several | - | - | -
r_0260: ceramide-1 hydroxylase (24C) | ceramide-1 (C24) + H+ + NADPH + oxygen => ceramide-2' (C24) + H2O + NADP(+) | endoplasmic reticulum | 1.-.-.- | YMR272C [Komagataella_pastoris@Seq_1108] | 18296751, 9368039
r_1121: ceramide-2' (sphinganine:n-C24:0OH) transport | ceramide-2' (C24) [endoplasmic reticulum] <=> ceramide-2' (C24) [Golgi] | several | - | - | 12484746
r_4070: ceramide-2' (C24) [Golgi] SLIME rxn | ceramide-2' (C24) [Golgi] => 0.668141 ceramide backbone [Golgi] + 0.284483 C18:0 chain [cytoplasm] + 0.368644 C24:0 chain [cytoplasm] | several | - | - | -
r_4051: ceramide transport | ceramide backbone [Golgi] => ceramide backbone [cytoplasm] | several | - | - | -
r_1677: ceramide transport | ceramide-2 (C24) [Golgi] <=> ceramide-2 (C24) [endoplasmic reticulum] | several | - | - | -
r_0267: ceramide-3 synthase (24C) | ceramide-2 (C24) + H+ + NADPH + oxygen => ceramide-3 (C24) + H2O + NADP(+) | endoplasmic reticulum | 1.-.-.- | YMR272C [Komagataella_pastoris@Seq_1108] | 18296751, 9368039
r_0269: ceramide-4 synthase (24C) | ceramide-3 (C24) + H+ + NADPH + oxygen => ceramide-4 (C24) + H2O + NADP(+) | endoplasmic reticulum | 1.-.-.- | YMR272C [Komagataella_pastoris@Seq_1108] | 18296751, 9368039
r_1678: ceramide transport | ceramide-4 (C24) [Golgi] <=> ceramide-4 (C24) [endoplasmic reticulum] | several | - | - | -
r_1123: ceramide-3 (Phytosphingosine:n-C24:0OH) transport | ceramide-3 (C24) [endoplasmic reticulum] <=> ceramide-3 (C24) [Golgi] | several | - | - | 12484746
r_4072: ceramide-3 (C24) [Golgi] SLIME rxn | ceramide-3 (C24) [Golgi] => 0.684141 ceramide backbone [Golgi] + 0.284483 C18:0 chain [cytoplasm] + 0.368644 C24:0 chain [cytoplasm] | several | - | - | -
r_1679: ceramide transport | ceramide-1 (C26) [Golgi] <=> ceramide-1 (C26) [endoplasmic reticulum] | several | - | - | -
r_0262: ceramide-1 hydroxylase (26C) | ceramide-1 (C26) + H+ + NADPH + oxygen => ceramide-2' (C26) + H2O + NADP(+) | endoplasmic reticulum | 1.-.-.- | YMR272C [Komagataella_pastoris@Seq_1108] | 18296751, 9368039
r_1122: ceramide-2' (sphinganine:n-C26:0OH) transport | ceramide-2' (C26) [endoplasmic reticulum] <=> ceramide-2' (C26) [Golgi] | several | - | - | 12484746
r_4071: ceramide-2' (C26) [Golgi] SLIME rxn | ceramide-2' (C26) [Golgi] => 0.696195 ceramide backbone [Golgi] + 0.284483 C18:0 chain [cytoplasm] + 0.396698 C26:0 chain [cytoplasm] | several | - | - | -
r_1680: ceramide transport | ceramide-2 (C26) [Golgi] <=> ceramide-2 (C26) [endoplasmic reticulum] | several | - | - | -
r_0268: ceramide-3 synthase (26C) | ceramide-2 (C26) + H+ + NADPH + oxygen => ceramide-3 (C26) + H2O + NADP(+) | endoplasmic reticulum | 1.-.-.- | YMR272C [Komagataella_pastoris@Seq_1108] | 18296751, 9368039
r_0270: ceramide-4 synthase (26C) | ceramide-3 (C26) + H+ + NADPH + oxygen => ceramide-4 (C26) + H2O + NADP(+) | endoplasmic reticulum | 1.-.-.- | YMR272C [Komagataella_pastoris@Seq_1108] | 18296751, 9368039
r_1681: ceramide transport | ceramide-4 (C26) [Golgi] <=> ceramide-4 (C26) [endoplasmic reticulum] | several | - | - | -
r_1124: ceramide-3 (Phytosphingosine:n-C26:0OH) transport | ceramide-3 (C26) [endoplasmic reticulum] <=> ceramide-3 (C26) [Golgi] | several | - | - | 12484746
r_4073: ceramide-3 (C26) [Golgi] SLIME rxn | ceramide-3 (C26) [Golgi] => 0.712194 ceramide backbone [Golgi] + 0.284483 C18:0 chain [cytoplasm] + 0.396698 C26:0 chain [cytoplasm] | several | - | - | -
r_1684: choline transport | choline [cell envelope] <=> choline [cytoplasm] | several | - | YGL077C [Komagataella_pastoris@Seq_2733] or YOR161C [Komagataella_pastoris@Seq_1579] | -
r_4332: Protein PNS1 (pH nine-sensitive protein 1) | choline [cytoplasm] <=> choline [extracellular] | several | - | YOR161C [Komagataella_pastoris@Seq_1579] | -
r_1125: choline transport | choline [extracellular] + H+ [extracellular] => choline [cytoplasm] + H+ [cytoplasm] | several | - | YGL077C [Komagataella_pastoris@Seq_2733] | -
r_1685: chorismate pyruvate lyase | chorismate => 4-hydroxybenzoate + pyruvate | cytoplasm | - | - | -
r_1690: CMP nucleosidase | CMP + H2O => cytosine + ribose-5-phosphate | cytoplasm | - | - | -
r_1691: CO2 transport | carbon dioxide [cytoplasm] <=> carbon dioxide [endoplasmic reticulum] | several | - | - | -
r_1694: CO2 transport | carbon dioxide [nucleus] <=> carbon dioxide [cytoplasm] | several | - | - | -
r_1695: CO2 transport | carbon dioxide [cytoplasm] <=> carbon dioxide [peroxisome] | several | - | - | -
r_1696: CO2 transport | carbon dioxide [cytoplasm] <=> carbon dioxide [mitochondrion] | several | - | - | -
r_1697: CO2 transport | carbon dioxide [cytoplasm] <=> carbon dioxide [extracellular] | several | - | - | -
r_1698: coenzyme A transport | coenzyme A [cytoplasm] <=> coenzyme A [endoplasmic reticulum] | several | - | - | -
r_1699: coenzyme A transport | coenzyme A [cytoplasm] <=> coenzyme A [nucleus] | several | - | - | -
r_1700: coenzyme A transport | coenzyme A [peroxisome] <=> coenzyme A [cytoplasm] | several | - | - | -
r_1703: cytidylate kinase (CMP) | ATP + CMP => ADP + CDP | cytoplasm | - | - | -
r_1675: CDP transport | CDP [cytoplasm] <=> CDP [nucleus] | several | - | - | -
r_3539: CDP transport, cytoplasm-ER membrane | CDP [cytoplasm] <=> CDP [endoplasmic reticulum membrane] | several | - | - | -
r_1704: cytidylate kinase (dCMP) | ATP + dCMP <=> ADP + dCDP | cytoplasm | - | - | -
r_1721: dCDP transport | dCDP [cytoplasm] <=> dCDP [nucleus] | several | - | - | -
r_1707: D-arabinose transport | D-arabinose [extracellular] <=> D-arabinose [cytoplasm] | several | - | YHR096C [Komagataella_pastoris@Seq_1216] | -
r_0320: D-arabinose 1-dehydrogenase (NAD) | D-arabinose + NAD => D-arabinono-1,4-lactone + H+ + NADH | cytoplasm | 1.1.1.116 | YMR041C [Komagataella_pastoris@Seq_4066] | 17097644
r_0319: D-arabinono-1,4-lactone oxidase | D-arabinono-1,4-lactone + oxygen <=> dehydro-D-arabinono-1,4-lactone + hydrogen peroxide | cytoplasm | 1.1.3.37 | YML086C [Komagataella_pastoris@Seq_3157] | 10508108
r_4491: arabinose reductase (D-arabinose) | D-arabinose + H+ + NADPH => NADP(+) + D-arabinitol | cytoplasm | - | YHR104W [Komagataella_pastoris@Seq_1696] | -
r_4492: D-arabinitol:NAT 4-oxidoreductase | NAD + D-arabinitol => D-xylulose + H+ + NADH | cytoplasm | 1.1.1.11 | - | -
r_4692: D-arabinitol:D+ 2-oxidoreductase (D-ribulose-forming) | NAD + D-arabinitol <=> H+ + NADH + D-ribulose | cytoplasm | 1.1.1.250 | Komagataella_pastoris@Seq_2889 | -
r_1708: D-erythrose 4-phosphate transport | D-erythrose 4-phosphate [cytoplasm] <=> D-erythrose 4-phosphate [mitochondrion] | several | - | - | -
r_1713: D-glucosamine 6-phosphate uniport | alpha-D-glucosamine 6-phosphate [extracellular] <=> alpha-D-glucosamine 6-phosphate [cytoplasm] | several | - | - | -
r_0465: glucosamine-6-phosphate deaminase | alpha-D-glucosamine 6-phosphate + H2O => ammonium + D-fructose 6-phosphate | cytoplasm | - | - | 369615
r_4394: D-tagatose 6-phosphate 4-epimerase | D-tagatofuranose 6-phosphate <=> D-fructose 6-phosphate | cytoplasm | - | - | -
r_1719: D-xylose transport | D-xylose [extracellular] <=> D-xylose [cytoplasm] | several | - | YHR096C [Komagataella_pastoris@Seq_1216] | -
r_1722: ATP deamination | ATP + H+ + H2O => ammonium + ITP | cytoplasm | - | - | -
r_1724: ADP deamination | ADP + H+ + H2O => ammonium + IDP | cytoplasm | - | - | -
r_1726: deamino-NAD+ diffusion | deamido-NAD(+) [cytoplasm] <=> deamido-NAD(+) [nucleus] | several | - | - | -
r_1728: deoxyadenosine transport | 2'-deoxyadenosine [extracellular] => 2'-deoxyadenosine [cytoplasm] | several | - | - | -
r_1731: deoxycytidine transport | deoxycytidine [extracellular] => deoxycytidine [cytoplasm] | several | - | - | -
r_1732: deoxyguanosine transport | 2'-deoxyguanosine [extracellular] => 2'-deoxyguanosine [cytoplasm] | several | - | - | -
r_1733: deoxyinosine transport | 2'-deoxyinosine [extracellular] => 2'-deoxyinosine [cytoplasm] | several | - | - | -
r_1735: deoxyuridine transport | 2'-deoxyuridine [extracellular] => 2'-deoxyuridine [cytoplasm] | several | - | YBL042C [Komagataella_pastoris@Seq_2271] or YBL042C [Komagataella_pastoris@Seq_2973] | -
r_1734: deoxyuridine kinase (ATP:deoxyuridine) | 2'-deoxyuridine + ATP => ADP + dUMP + H+ | cytoplasm | - | - | -
r_1618: 5'-nucleotidase (dUMP) | dUMP + H2O => 2'-deoxyuridine + phosphate | cytoplasm | - | Komagataella_pastoris@Seq_3129 | -
r_1752: dUMP transport | dUMP [cytoplasm] <=> dUMP [nucleus] | several | - | - | -
r_1736: dephospho-CoA kinase | 3'-dephospho-CoA + ATP => ADP + coenzyme A + H+ | cytoplasm | - | - | -
r_1743: dihydrofolate transport | dihydrofolic acid [cytoplasm] <=> dihydrofolic acid [mitochondrion] | several | - | - | -
r_1744: dihydroneopterin triphosphate pyrophosphatase | 7,8-dihydroneopterin 3'-triphosphate + H2O => 7,8-dihydroneopterin 3'-phosphate + diphosphate + H+ | cytoplasm | - | - | -
r_0348: dihydroneopterin monophosphate dephosphorylase | 7,8-dihydroneopterin 3'-phosphate + H2O => 7,8-dihydroneopterin + phosphate | cytoplasm | 3.6.-.- | YDL100C [Komagataella_pastoris@Seq_3554] | -
r_1738: dhnpt transport | 7,8-dihydroneopterin [cytoplasm] <=> 7,8-dihydroneopterin [mitochondrion] | several | - | - | -
r_1745: dihydropteroate transport | 7,8-dihydropteroate [cytoplasm] <=> 7,8-dihydropteroate [mitochondrion] | several | - | - | -
r_1746: dihydroxyacetone phosphate transport | dihydroxyacetone phosphate [mitochondrion] <=> dihydroxyacetone phosphate [cytoplasm] | several | - | - | 22672422
r_1936: methylglyoxal synthase | dihydroxyacetone phosphate => methylglyoxal + phosphate | cytoplasm | - | - | -
r_3535: dihydroxyacetone phosphate transport, cytoplasm-ER membrane | dihydroxyacetone phosphate [cytoplasm] <=> dihydroxyacetone phosphate [endoplasmic reticulum membrane] | several | - | - | -
r_3582: dihydroxyacetone phosphate transport, cytoplasm-lipid particle | dihydroxyacetone phosphate [cytoplasm] <=> dihydroxyacetone phosphate [lipid particle] | several | - | - | -
r_1747: diphosphate transport | diphosphate [cytoplasm] <=> diphosphate [peroxisome] | several | - | - | -
r_1748: dolichol phosphate transport | dolichyl phosphate [cytoplasm] <=> dolichyl phosphate [endoplasmic reticulum] | several | - | - | -
r_4170: UDP-N-acetyl-D-glucosamine:dolichyl-phosphate N-acetyl-D-glucosamine phosphotransferase | dolichyl phosphate + UDP-N-acetyl-alpha-D-glucosamine <=> N-Acetyl-D-glucosaminyldiphosphodolichol + UMP | endoplasmic reticulum | 2.7.8.15 | YBR243C [Komagataella_pastoris@Seq_2926] | -
r_4159: UDP-N-acetylglucosamine transferase subunit ALG14 (Asparagine-linked glycosylation protein 14) | UDP-N-acetyl-alpha-D-glucosamine + N-Acetyl-D-glucosaminyldiphosphodolichol <=> H+ + UDP + N,N'-Chitobiosyldiphosphodolichol | endoplasmic reticulum | 2.4.1.141 | YBR070C [Komagataella_pastoris@Seq_1351] and YGL047W [Komagataella_pastoris@Seq_1870] | -
r_4616: UMP transport | UMP [cytoplasm] <=> UMP [endoplasmic reticulum] | several | - | - | -
r_4250: Dolichyl-diphosphate phosphohydrolase | H2O + Dolichyl diphosphate <=> dolichyl phosphate + phosphate | endoplasmic reticulum | 3.6.1.43 | YGR036C [Komagataella_pastoris@Seq_635] | -
r_4253: dolichyl beta-D-glucosyl phosphate:D-Glc-alpha-(1->3)-D-Glc-alpha-(1->3)-D-Man-alpha-(1->2)-D-Man-alpha-(1->2)-D-Man-alpha-(1->3)-[D-Man-alpha-(1->2)-D-Man-alpha-(1->3)-[D-Man-alpha-(1->2)-D-Man-alpha-(1->6)]-D-Man-alpha-(1->6)]-D-Man-beta-(1->4)-D-GlcNAc-beta-(1->4)-D-GlcNAc-diphosphodolichol alpha-1,2-glucosyltransferase | Dolichyl beta-D-glucosyl phosphate + G10599 <=> dolichyl phosphate + H+ + G00008 | endoplasmic reticulum | 2.4.1.256 | YGR227W [Komagataella_pastoris@Seq_4775] | -
r_4313: Alpha-1,2-mannosyltransferase ALG9 (EC 2.4.1.259) (EC 2.4.1.261) (Asparagine-linked glycosylation protein 9) (Dol-P-Man:Man(6)GlcNAc(2)-PP-Dol alpha-1,2-mannosyltransferase) (Dol-P-Man:Man(8)GlcNAc(2)-PP-Dol alpha-1,2-mannosyltransferase) | dolichyl D-mannosyl phosphate + G10595 <=> dolichyl phosphate + H+ + G10596 | endoplasmic reticulum | 2.4.1.259, 2.4.1.261 | YNL219C [Komagataella_pastoris@Seq_4061] | -
r_4314: Alpha-1,2-mannosyltransferase ALG9 (EC 2.4.1.259) (EC 2.4.1.261) (Asparagine-linked glycosylation protein 9) (Dol-P-Man:Man(6)GlcNAc(2)-PP-Dol alpha-1,2-mannosyltransferase) (Dol-P-Man:Man(8)GlcNAc(2)-PP-Dol alpha-1,2-mannosyltransferase) | dolichyl D-mannosyl phosphate + G10597 <=> dolichyl phosphate + G00007 | endoplasmic reticulum | 2.4.1.259, 2.4.1.261 | YNL219C [Komagataella_pastoris@Seq_4061] | -
r_4316: Dol-P-Man:Man(7)GlcNAc(2)-PP-Dol alpha-1,6-mannosyltransferase (EC 2.4.1.260) (Asparagine-linked glycosylation protein 12) (Dolichyl-P-Man:Man(7)GlcNAc(2)-PP-dolichyl-alpha-1,6-mannosyltransferase) (Extracellular mutant protein 39) (Mannosyltransferase ALG12) | dolichyl D-mannosyl phosphate + G10596 <=> dolichyl phosphate + G10597 | endoplasmic reticulum | 2.4.1.260 | YNR030W [Komagataella_pastoris@Seq_2606] | -
r_4320: dolichyl beta-D-glucosyl phosphate:D-Man-alpha-(1->2)-D-Man-alpha-(1->2)-D-Man-alpha-(1->3)-[D-Man-alpha-(1->2)-D-Man-alpha-(1->3)-[D-Man-alpha-(1->2)-D-Man-alpha-(1->6)]-D-Man-alpha-(1->6)]-D-Man-beta-(1->4)-D-GlcNAc-beta-(1->4)-D-GlcNAc-diphosphodolichol alpha-1,3-glucosyltransferase | Dolichyl beta-D-glucosyl phosphate + G00007 <=> dolichyl phosphate + H+ + G10598 | endoplasmic reticulum | 2.4.1.267 | YOR002W [Komagataella_pastoris@Seq_2371] | -
r_4321: dolichyl beta-D-glucosyl phosphate:D-Glc-alpha-(1->3)-D-Man-alpha-(1->2)-D-Man-alpha-(1->2)-D-Man-alpha-(1->3)-[D-Man-alpha-(1->2)-D-Man-alpha-(1->3)-[D-Man-alpha-(1->2)-D-Man-alpha-(1->6)]-D-Man-alpha-(1->6)]-D-Man-beta-(1->4)-D-GlcNAc-beta-(1->4)-D-GlcNAc-diphosphodolichol alpha-1,3-glucosyltransferase | Dolichyl beta-D-glucosyl phosphate + G10598 <=> dolichyl phosphate + H+ + G10599 | endoplasmic reticulum | 2.4.1.265 | YOR067C [Komagataella_pastoris@Seq_2326] | -
r_4322: GPI mannosyltransferase 4 (EC 2.4.1.-) (GPI mannosyltransferase IV) (GPI-MT-IV) | dolichyl D-mannosyl phosphate + G00149 <=> dolichyl phosphate + H+ + G00140 | endoplasmic reticulum | 2.4.1.- | YOR149C [Komagataella_pastoris@Seq_2222] | -
r_4328: UDPglucose:dolichyl-phosphate beta-D-glucosyltransferase | dolichyl phosphate + UDP-D-glucose <=> UDP + Dolichyl beta-D-glucosyl phosphate | endoplasmic reticulum | 2.4.1.117 | YPL227C [Komagataella_pastoris@Seq_2192] | -
r_4240: Dolichyl-diphosphooligosaccharide--protein glycosyltransferase subunit STT3 (Oligosaccharyl transferase subunit STT3) (EC 2.4.99.18) | Protein asparagine + G00008 <=> H+ + Dolichyl diphosphate + G00009 | endoplasmic reticulum | 2.4.99.18 | YGL022W [Komagataella_pastoris@Seq_1932] | -
r_4241: Mannosyl-oligosaccharide glucosidase (EC 3.2.1.106) (Processing A-glucosidase I) (Glucosidase I) | H2O + G00009 <=> G00171 + D-glucose | endoplasmic reticulum | 3.2.1.106 | YGL027C [Komagataella_pastoris@Seq_1948] | -
r_4165: Glucosidase 2 subunit alpha (EC 3.2.1.84) (Alpha-glucosidase II subunit alpha) (Glucosidase II subunit alpha) (Reversal of TOR2 lethality protein 2) | H2O + G00171 <=> D-glucose + G00010 | endoplasmic reticulum | 3.2.1.84 | YBR229C [Komagataella_pastoris@Seq_3821] | -
r_4166: Glucosidase 2 subunit alpha (EC 3.2.1.84) (Alpha-glucosidase II subunit alpha) (Glucosidase II subunit alpha) (Reversal of TOR2 lethality protein 2) | H2O + G00010 <=> D-glucose + G00011 | endoplasmic reticulum | 3.2.1.84 | YBR229C [Komagataella_pastoris@Seq_3821] | -
r_4271: Endoplasmic reticulum mannosyl-oligosaccharide 1,2-alpha-mannosidase (EC 3.2.1.113) (ER alpha-1,2-mannosidase) (Man(9)-alpha-mannosidase) | 4 H2O + G00011 <=> G00012 + 4 D-mannose | endoplasmic reticulum | 3.2.1.113, 3.2.1.- | YJR131W [Komagataella_pastoris@Seq_1933] | -
r_4272: alpha 1,2-mannosyloligosaccharide alpha-D-mannohydrolase | H2O + G00011 <=> G10694 + D-mannose | endoplasmic reticulum | 3.2.1.113, 3.2.1.- | YJR131W [Komagataella_pastoris@Seq_1933] | -
r_4242: Initiation-specific alpha-1,6-mannosyltransferase (EC 2.4.1.232) (Outer chain elongation protein 1) | GDP-alpha-D-mannose + G10694 <=> H+ + GDP + G01813 | endoplasmic reticulum | 2.4.1.232 | YGL038C [Komagataella_pastoris@Seq_24] | -
r_1750: dTTP uniport | dTTP [extracellular] <=> dTTP [cytoplasm] | several | - | - | -
r_1751: dUDP diffusion | dUDP [cytoplasm] <=> dUDP [nucleus] | several | - | - | -
r_1766: farnesyl diphosphate transport | farnesyl diphosphate [cytoplasm] <=> farnesyl diphosphate [mitochondrion] | several | - | - | -
r_1777: myristate (n-C14:0) transport | myristate [extracellular] <=> myristate [cytoplasm] | several | - | - | -
r_1772: fatty acid transport | myristate [cytoplasm] <=> myristate [peroxisome] | several | - | YKL188C [Komagataella_pastoris@Seq_4277] and YPL147W [Komagataella_pastoris@Seq_106] | -
r_3509: myristate transport, cytoplasm-ER membrane | myristate [cytoplasm] <=> myristate [endoplasmic reticulum membrane] | several | - | - | -
r_3682: myristate transport, ER membrane-lipid particle | myristate [endoplasmic reticulum membrane] <=> myristate [lipid particle] | several | - | - | -
r_1790: FMN adenylyltransferase | ATP + FMN + H+ => diphosphate + FAD | mitochondrion | - | YDL045C [Komagataella_pastoris@Seq_4294] | -
r_1794: formate transport | formate [mitochondrion] => formate [cytoplasm] | several | - | - | -
r_1795: formate transport | formate [extracellular] <=> formate [cytoplasm] | several | - | YNL065W [Komagataella_pastoris@Seq_4452] | -
r_1797: fructose-1-phosphate kinase | ATP + D-fructose 1-phosphate => ADP + D-fructose 1,6-bisphosphate + H+ | cytoplasm | - | - | -
r_1801: GDP transport | GDP [Golgi] <=> GDP [cytoplasm] | several | - | - | -
r_1802: GDP transport | GDP [cytoplasm] <=> GDP [nucleus] | several | - | - | -
r_1809: glycerol-3-phosphate shuttle | glycerol 3-phosphate [cytoplasm] <=> glycerol 3-phosphate [mitochondrion] | several | - | - | 22672422
r_3958: glycerol 3-phosphate transport, mitochondrion-mitochondrial membrane | glycerol 3-phosphate [mitochondrion] <=> glycerol 3-phosphate [mitochondrial membrane] | several | - | - | -
r_1823: guanosine transport | guanosine [extracellular] => guanosine [cytoplasm] | several | - | - | -
r_1824: H+ diffusion | H+ [extracellular] => H+ [cytoplasm] | several | - | - | -
r_1825: H+ diffusion | H+ [cytoplasm] <=> H+ [endoplasmic reticulum] | several | - | - | -
r_1826: H+ diffusion | H+ [cytoplasm] <=> H+ [Golgi] | several | - | - | -
r_1827: H+ diffusion | H+ [cytoplasm] <=> H+ [lipid particle] | several | - | - | -
r_1829: H+ diffusion | H+ [cytoplasm] <=> H+ [nucleus] | several | - | - | -
r_1830: H+ diffusion | H+ [cytoplasm] <=> H+ [peroxisome] | several | - | - | -
r_1831: H+ diffusion | H+ [cytoplasm] <=> H+ [vacuole] | several | - | - | -
r_1835: hexadecanoate (n-C16:0) transport | palmitate [extracellular] <=> palmitate [cytoplasm] | several | - | - | -
r_3975: palmitate [cytoplasm] SLIME rxn | palmitate => 0.255421 fatty acid backbone + 0.256429 C16:0 chain | cytoplasm | - | - | -
r_1774: fatty acid transport | palmitate [cytoplasm] <=> palmitate [peroxisome] | several | - | YKL188C [Komagataella_pastoris@Seq_4277] and YPL147W [Komagataella_pastoris@Seq_106] | -
r_3510: palmitate transport, cytoplasm-ER membrane | palmitate [cytoplasm] <=> palmitate [endoplasmic reticulum membrane] | several | - | - | -
r_3571: hexadecanoate (n-C16:0) transport, cytoplasm-lipid particle | palmitate [cytoplasm] <=> palmitate [lipid particle] | several | - | - | -
r_3608: palmitate transport, cell envelope-cytoplasm | palmitate [cell envelope] <=> palmitate [cytoplasm] | several | - | - | -
r_3678: palmitate transport, mitochondrial membrane-cytoplasm | palmitate [mitochondrial membrane] <=> palmitate [cytoplasm] | several | - | - | -